Coxiella burnetii RSA 493 (ModelSEED/ProjectNotebooks): Folate biosynthesis
Organism: Coxiella burnetii RSA 493
13 reactions and 10 genes.
The model file names no subsystems; reactions are grouped by the subsystem or pathway that their identifiers have in BiGG, VMH, KEGG or MetaCyc, so a group may be only a fragment of its pathway.

1. GTP 7,8-8,9-dihydrolase, EC 3.5.4.16
   H2O + GTP → Formamidopyrimidine nucleoside triphosphate  (cytosol)
   Genes: peg_759

2. Formamidopyrimidine nucleoside triphosphate 7,8-8,9-dihydrolase, EC 3.5.4.16
   H2O + Formamidopyrimidine nucleoside triphosphate ⇌ H+ + 2,5-Diaminopyrimidine nucleoside triphosphate + Formate  (cytosol)
   Genes: peg_759

3. GTP 7,8-8,9-dihydrolase, EC 3.5.4.16
   2,5-Diaminopyrimidine nucleoside triphosphate ⇌ 2,5-Diamino-6-(5'-triphosphoryl-3',4'-trihydroxy-2'-oxopentyl)- amino-4-oxopyrimidine  (cytosol)
   Genes: peg_759

4. 2-Amino-4-hydroxy-6-(erythro-1,2,3-trihydroxypropyl), EC 3.5.4.16
   2,5-Diamino-6-(5'-triphosphoryl-3',4'-trihydroxy-2'-oxopentyl)- amino-4-oxopyrimidine → 7,8-Dihydroneopterin 3'-triphosphate + H2O  (cytosol)
   Genes: peg_759

5. 2-Amino-4-hydroxy-6-(erythro-1,2,3-trihydroxypropyl), EC 3.1.3.1
   7,8-Dihydroneopterin 3'-triphosphate + 3 H2O → 3 H+ + Dihydroneopterin + 3 Phosphate  (cytosol)
   Genes: GAP

6. 2-Amino-4-hydroxy-6-(D-erythro-1,2,3-trihydroxypropyl)-7,8-, EC 4.1.2.25
   Dihydroneopterin ⇌ 6-hydroxymethyl dihydropterin + Glycolaldehyde  (cytosol)
   Genes: peg_1887

7. ATP:2-amino-4-hydroxy-6-hydroxymethyl-7,8-dihydropteridine, EC 2.7.6.3
   6-hydroxymethyl dihydropterin + ATP ⇌ 2-Amino-4-hydroxy-6-hydroxymethyl-7-8-dihydropteridinediphosphate + AMP  (cytosol)
   Genes: peg_275

8. 2-Amino-4-hydroxy-6-hydroxymethyl-7,8-dihydropteridine-, EC 2.5.1.15
   2-Amino-4-hydroxy-6-hydroxymethyl-7-8-dihydropteridinediphosphate + ABEE → Dihydropteroate + PPi  (cytosol)
   Genes: peg_1284

9. 7,8-dihydropteroate:L-glutamate ligase (ADP-forming), EC 6.3.2.12, 6.3.2.17
   Dihydropteroate + L-Glutamate + ATP → Dihydrofolate + H+ + ADP + Phosphate  (cytosol)
   Genes: peg_853

10. 2-Amino-4-hydroxy-6-hydroxymethyl-7,8-dihydropteridine:4-, EC 2.5.1.15
   6-hydroxymethyl dihydropterin + ABEE ⇌ H2O + Dihydropteroate  (cytosol)
   Genes: peg_1284

11. chorismate:L-glutamine aminotransferase, EC 2.6.1.85
   Chorismate + L-Glutamine ⇌ L-Glutamate + ADC  (cytosol)
   Genes: peg_1792 or peg_2180 or peg_1306

12. Tetrahydrofolate:L-glutamate gamma-ligase (ADP-forming), EC 6.3.2.17
   Tetrahydrofolate + L-Glutamate + ATP → H+ + ADP + THF-L-glutamate + Phosphate  (cytosol)
   Genes: peg_853

13. 4-amino-4-deoxychorismate pyruvate-lyase, EC 4.1.3.38
   ADC → H+ + Pyruvate + ABEE  (cytosol)
   Genes: peg_400

Genes: peg_759, peg_400, peg_275, peg_1887, peg_853, peg_1792, peg_2180, peg_1306, peg_1284, GAP